One subsystem of filtered-Reactions.tbl (DriesClose/Validation-PaRMMoSaHN), a genome-scale metabolic model of an organism or community that the file does not name: 4 reactions and 5 genes.

1. 5-phosphoribosylamine:diphosphate phospho-alpha-D-ribosyltransferase (glutamate-amidating), EC 2.4.2.14
   H2O + L-Glutamine + PRPP => PPi + H+ + L-Glutamate + 5-Phosphoribosylamine  (cytosol)
   Genes: KDHFCO_05105
   KEGG R01072; MetaNetX MNXR100287

2. 5-Phospho-D-ribosylamine:glycine ligase (ADP-forming), EC 6.3.4.13, 6.3.1.3
   ATP + Glycine + 5-Phosphoribosylamine => Phosphate + H+ + ADP + GAR  (cytosol)
   Genes: KDHFCO_05235
   KEGG R04144; MetaNetX MNXR103139

3. 5'-Phosphoribosylformylglycinamide:L-glutamine amido-ligase (ADP-forming), EC 6.3.5.3
   H2O + ATP + L-Glutamine + N-Formyl-GAR => Phosphate + H+ + ADP + L-Glutamate + 5'-Phosphoribosylformylglycinamidine  (cytosol)
   Genes: KDHFCO_05095 and KDHFCO_05100
   MetaNetX MNXR108904

4. 2-(Formamido)-N1-(5-phosphoribosyl)acetamidine cyclo-ligase (ADP-forming), EC 6.3.3.1
   ATP + 5'-Phosphoribosylformylglycinamidine => Phosphate + H+ + ADP + AIR  (cytosol)
   Genes: KDHFCO_05165
   MetaNetX MNXR108734

Genes: KDHFCO_05105, KDHFCO_05235, KDHFCO_05165, KDHFCO_05095, KDHFCO_05100

Subsystem: 5-aminoimidazole ribonucleotide biosynthesis II